One subsystem of SRR9222089.asm1 (Gibbons-Lab/2021_microbiome_course_data), a genome-scale metabolic model of an organism or community that the file does not name: 4 reactions and 4 genes.
The model file names no subsystems; reactions are grouped by the subsystem or pathway that their identifiers have in BiGG, VMH, KEGG or MetaCyc, so a group may be only a fragment of its pathway.

1. Anthranilate synthase 2, EC 4.1.3.27
   Chorismate + Ammonium → Anthranilate + H2O + H+ + Pyruvate  (cytosol)
   Genes: k141_231_27 or k141_231_28 or (k141_231_27 and k141_231_28)

2. L-Arogenate hydro-lyase, EC 4.2.1.51, 4.2.1.91
   L-Arogenate → CO2 + H2O + L-Phenylalanine  (cytosol)
   Genes: k141_90_85

3. Quinate dehydrogenase  NADP
   NADP+ + Quinate ⇌ 3-Dehydroquinate + H+ + NADPH  (cytosol)
   Genes: k141_543_15

4. ARNO
   L-Arogenate + NAD+ → CO2 + H+ + NADH + L-Tyrosine  (cytosol)

Subsystem: Phenylalanine, tyrosine and tryptophan biosynthesis